KBase model GCF_000023925.1, a genome-scale metabolic model of Kytococcus sedentarius DSM 20547: subsystems with one or two reactions
The model file names no subsystems; reactions are grouped by the subsystem or pathway that their identifiers have in BiGG, VMH, KEGG or MetaCyc, so a group may be only a fragment of its pathway.

1. (S)-3-Hydroxybutanoyl-CoA:NADP+ oxidoreductase, EC 1.1.1.157
   NADP + (S)-3-Hydroxybutyryl-CoA <=> NADPH + H+ + Acetoacetyl-CoA  (cytosol)
   Genes: KSED_RS00920
Subsystem: Benzoate degradation

1. Sulfate adenyltransferase
   H2O + ATP + GTP + Sulfate <=> Phosphate + PPi + GDP + H+ + APS  (cytosol)
   Genes: KSED_RS09200 and KSED_RS09205
2. O3-acetyl-L-serine:thiosulfate 2-amino-2-carboxyethyltransferase (reducing, L-cysteine-forming), EC 2.5.1.47, 2.5.1.49
   H2S2O3 + O-Acetyl-L-serine + trdrd => Acetate + H+ + Sulfite + L-Cysteine + trdox  (cytosol)
   Genes: KSED_RS12780
Subsystem: Cysteine Metabolism

1. diphosphate phosphohydrolase, EC 3.6.1.1
   H2O + PPi => 2 Phosphate + H+  (cytosol)
   Genes: KSED_RS12140
Subsystem: (aminomethyl)phosphonate degradation

1. ATP:acetate phosphotransferase, EC 2.7.2.1, 2.7.2.15
   ATP + Acetate <=> ADP + Acetylphosphate  (cytosol)
   Genes: KSED_RS05505
2. acetyl-CoA:phosphate acetyltransferase, EC 2.3.1.8
   Phosphate + Acetyl-CoA <=> CoA + Acetylphosphate  (cytosol)
   Genes: KSED_RS05500
Subsystem: Taurine and hypotaurine metabolism

1. H2Ot5
   H2O [cytosol] => H2O [extracellular space]
2. GLUt2
   L-Glutamate [extracellular space] + H+ [extracellular space] <=> L-Glutamate [cytosol] + H+ [cytosol]
   Genes: KSED_RS06550
Subsystem: Transport, Vacuolar

1. dihydroorotic acid (menaquinone-8), EC 1.3.3.1
   S-Dihydroorotate + Menaquinone 8 => Orotate + Menaquinol 8  (cytosol)
   Genes: KSED_RS03815
Subsystem: Purine and Pyrimidine Biosynthesis

1. FMNH2:NAD+ oxidoreductase, EC 1.5.1.-, 1.5.1.29, 1.5.1.39
   NADH + FMN + 2 H+ => NAD + FMNH2  (cytosol)
   Genes: KSED_RS09685
Subsystem: Butirosin and neomycin biosynthesis

1. trans-hexaprenyltranstransferase, EC 2.5.1.-, 2.5.1.30
   Isopentenyldiphosphate + all-trans-Hexaprenyl diphosphate => PPi + H+ + all-trans-Heptaprenyl diphosphate  (cytosol)
   Genes: KSED_RS10495
Subsystem: Teichoic acid biosynthesis

1. Undecaprenyl-diphospho-N-acetylmuramoyl-(N-acetylglucosamine)-, EC 6.3.1.2
   ATP + NH3 + Undecaprenyl-diphospho-N-acetylmuramoyl-(N-acetylglucosamine)-L-alanyl-D-glutamyl-L-lysyl-D-alanyl-D-alanine => ADP + Phosphate + H+ + Undecaprenyl-diphospho-N-acetylmuramoyl-(N-acetylglucosamine)-L-alanyl-D-glutaminyl-L-lysyl-D-alanyl-D-alanine  (cytosol)
   Genes: KSED_RS08035 and KSED_RS05950
Subsystem: Peptidoglycan Metabolism

1. Acylamide aminohydrolase, EC 3.5.1.4
   H2O + Benzamide => NH3 + Benzoate  (cytosol)
   Genes: KSED_RS12955
2. 4-Nitrophenyl phosphate phosphohydrolase, EC 3.1.3.1, 3.1.3.2, 3.1.3.41
   H2O + 4-Nitrophenyl phosphate => Phosphate + PNP  (cytosol)
   Genes: KSED_RS05205
Subsystem: Aminobenzoate degradation

1. UTP:alpha-D-glucose-1-phosphate uridylyltransferase, EC 2.7.7.9
   UTP + Glucose-1-phosphate <=> PPi + UDP-glucose  (cytosol)
   Genes: KSED_RS11680
2. L-Arabitol:NADP+ 1-oxidoreductase, EC 1.1.1.21
   NADP + L-Lyxitol <=> NADPH + H+ + L-Arabinose  (cytosol)
   Genes: KSED_RS07595 and KSED_RS07275
Subsystem: Pentose and glucuronate interconversions

1. Uridine permease
   H+ [extracellular space] + Uridine [extracellular space] <=> H+ [cytosol] + Uridine [cytosol]
   Genes: KSED_RS13465
Subsystem: Transport, periplasmatic

1. D-glucose transport in via proton symport
   D-Glucose [extracellular space] + H+ [extracellular space] <=> D-Glucose [cytosol] + H+ [cytosol]
   Genes: KSED_RS00305
Subsystem: 1,3-propanediol biosynthesis (engineered)

1. ATP:D-tagatose-6-phosphate 1-phosphotransferase, EC 2.7.1.11, 2.7.1.144, 2.7.1.56
   ATP + D-Tagatose 6-phosphate <=> ADP + H+ + D-Tagatose 1,6-biphosphate  (cytosol)
   Genes: KSED_RS04370
2. UDPglucose 4-epimerase, EC 5.1.3.2
   UDP-glucose <=> UDP-galactose  (cytosol)
   Genes: KSED_RS09250 and KSED_RS01300
Subsystem: Galactose metabolism

1. ATP:lipoate adenylyltransferase, EC 2.7.7.63
   ATP + Lipoate <=> PPi + Lipoyl-AMP  (cytosol)
   Genes: KSED_RS13285
Subsystem: Lipoic acid metabolism

1. GTP 7,8-8,9-dihydrolase, EC 3.5.4.16
   H2O + GTP => Formate + H+ + 7,8-Dihydroneopterin 3'-triphosphate  (cytosol)
   Genes: KSED_RS12115
2. 1,4-dihydroxy-2-naphthoate octaprenyltransferase, EC 2.5.1.74
   1-4-Dihydroxy-2-naphthoate + Farnesylfarnesylgeraniol => CO2 + PPi + 2-Demethylmenaquinol 8  (cytosol)
Subsystem: superpathway of chorismate metabolism

1. 6-Amino-2-oxohexanoate cyclation
   2-Oxo-6-aminocaproate => H2O + H+ + delta1-Piperideine-2-carboxylate  (cytosol)
2. Butanoyl-CoA:(acceptor) 2,3-oxidoreductase, EC 1.3.1.44, 1.3.8.1
   NADH + H+ + Crotonyl-CoA => NAD + Butyryl-CoA  (cytosol)
   Genes: (KSED_RS10725 and KSED_RS04095) or KSED_RS03975
Subsystem: Lysine degradation

1. fumarate reductase, EC 1.3.99.1
   Fumarate + Menaquinol 8 <=> Succinate + Menaquinone 8  (cytosol)
   Genes: KSED_RS11410 or (KSED_RS11405 and KSED_RS11410)
2. fumarate reductase, EC 1.3.99.1
   Fumarate + 2-Demethylmenaquinol 8 <=> Succinate + 2-Demethylmenaquinone 8  (cytosol)
   Genes: KSED_RS11410 or (KSED_RS11405 and KSED_RS11410)
Subsystem: Citric Acid Cycle

1. acyl-CoA dehydrogenase (hexadecanoyl-CoA)
   NADH + H+ + (2E)-Hexadecenoyl-CoA => NAD + Palmitoyl-CoA  (cytosol)
   Genes: KSED_RS10725 and KSED_RS04095
Subsystem: Lipids

1. rxn11040, EC 1.1.1.343, 1.1.1.44
   NAD + 6-Phospho-D-gluconate <=> NADH + CO2 + D-Ribulose5-phosphate  (cytosol)
   Genes: KSED_RS00015
Subsystem: heterolactic fermentation

1. F(1)-ATPase, EC 3.6.3.14, 7.1.2.2
   ADP [cytosol] + Phosphate [cytosol] + 4 H+ [extracellular space] <=> H2O [cytosol] + ATP [cytosol] + 3 H+ [cytosol]
   Genes: KSED_RS08920 and KSED_RS08935 and KSED_RS08930 and KSED_RS08955 and KSED_RS08905 and KSED_RS08925
Subsystem: ATP biosynthesis

1. S-adenosyl-L-methionine:uroporphyrinogen-III C-methyltransferase, EC 2.1.1.107
   S-Adenosyl-L-methionine + UroporphyrinogenIII <=> S-Adenosyl-homocysteine + H+ + Precorrin 1  (cytosol)
   Genes: KSED_RS11930
2. S-adenosyl-L-methionine:precorrin-1 C-methyltransferase, EC 2.1.1.107
   S-Adenosyl-L-methionine + Precorrin 1 <=> S-Adenosyl-homocysteine + Precorrin 2  (cytosol)
   Genes: KSED_RS11930
Subsystem: adenosylcobalamin biosynthesis II (aerobic)

1. alanine racemase, EC 5.1.1.1
   L-Alanine <=> D-Alanine  (cytosol)
   Genes: KSED_RS03600
2. D-AlanineD-Alanine ligase (ADP-forming), EC 6.3.2.4
   ATP + 2 D-Alanine => ADP + Phosphate + H+ + Ala-Ala  (cytosol)
Subsystem: D-Alanine metabolism

1. Acetoacetate:CoA ligase (AMP-forming), EC 6.2.1.16
   ATP + CoA + Acetoacetate => PPi + AMP + H+ + Acetoacetyl-CoA  (cytosol)
   Genes: KSED_RS00540 and KSED_RS00515 and KSED_RS08240
Subsystem: Butanoate metabolism

1. dihydronicotinamide adenine dinucleotide-coenzyme Q reductase, EC 1.6.5.2, 1.6.5.3, 1.6.5.9
   NADH + H+ + Ubiquinone-8 => NAD + Ubiquinol-8  (cytosol)
   Genes: KSED_RS09330
2. fumarate reductase complex (i.e. FRD, involved in anaerobic respiration, repressed in aerobic respiration), EC 1.3.5.1, 1.3.99.1
   Succinate + Ubiquinone-8 <=> Fumarate + Ubiquinol-8  (cytosol)
   Genes: KSED_RS11410 or (KSED_RS11405 and KSED_RS11410)
Subsystem: aerobic respiration I (cytochrome c)

1. geranylgeranyl-diphosphate:isopentenyl-diphosphate transtransferase, EC 2.5.1.81
   Isopentenyldiphosphate + Geranylgeranyl diphosphate => PPi + H+ + pendp  (cytosol)
   Genes: KSED_RS10495
Subsystem: ophiobolin F biosynthesis

1. UDP-N-acetyl-D-glucosamine:undecaprenyl-phosphate N-acetyl-D-glucosamine phosphotransferase, EC 2.7.8.33
   UDP-N-acetylglucosamine + Undecaprenylphosphate <=> UMP + Undecaprenyl diphospho N-acetyl-glucosamine  (cytosol)
   Genes: KSED_RS08965 and KSED_RS09115
Subsystem: enterobacterial common antigen biosynthesis

1. PPTT, EC 2.5.1.-, 2.5.1.33
   Isopentenyldiphosphate + pendp => PPi + H+ + all-trans-Hexaprenyl diphosphate  (cytosol)
   Genes: KSED_RS10495
Subsystem: Quinone Biosynthesis

1. ATP:selenide, water phosphotransferase, EC 2.7.9.3
   H2O + ATP + Selenide <=> Phosphate + AMP + 2 H+ + Selenophosphate  (cytosol)
   Genes: KSED_RS02050
Subsystem: Selenocompound metabolism

1. trans-2-hexenoyl-CoA  reductase (NAD+), EC 1.3.1.44
   NADH + H+ + (2E)-Hexenoyl-CoA => NAD + Hexanoyl-CoA  (cytosol)
   Genes: KSED_RS10725 and KSED_RS04095
Subsystem: pyruvate fermentation to hexanol (engineered)

1. acyl-coenzyme A ligase, EC 6.2.1.3
   ATP + CoA + ocdca => PPi + AMP + H+ + strcoa  (cytosol)
   Genes: KSED_RS00540 and KSED_RS00515 and KSED_RS08240
2. acyl-coenzyme A ligase, EC 6.2.1.3
   ATP + CoA + Myristic acid => PPi + AMP + H+ + Myristoyl-CoA  (cytosol)
   Genes: KSED_RS00540 and KSED_RS00515 and KSED_RS08240
Subsystem: long-chain fatty acid activation

1. 3-Hydroxy-2-methylpropanoate:NAD+ oxidoreductase, EC 1.1.1.31
   NAD + 3-Hydroxyisobutyrate <=> NADH + H+ + 3-Oxo-2-methylpropanoate  (cytosol)
   Genes: KSED_RS10850 or KSED_RS12800
Subsystem: Valine, leucine, and isoleucine metabolism

1. Succinate:(acceptor) oxidoreductase, EC 1.3.99.1
   Fumarate + FADH2 => FAD + Succinate + H+  (cytosol)
   Genes: KSED_RS11405 and KSED_RS11410
Subsystem: Carbon fixation pathways in prokaryotes

1. potassium transport out via proton antiport, EC 2.A.37.-.-
   H+ [extracellular space] + K+ [cytosol] <=> H+ [cytosol] + K+ [extracellular space]
   Genes: KSED_RS11950
Subsystem: Channel-type facilitator

1. AMID5, EC 3.5.1.4
   H2O + Acrylamide => NH3 + Acrylate  (cytosol)
   Genes: KSED_RS12955
Subsystem: Styrene degradation

1. UDPglucose:D-glucose-6-phosphate 1-alpha-D-glucosyltransferase, EC 2.4.1.15
   UDP-glucose + D-glucose-6-phosphate <=> UDP + Trehalose 6-phosphate  (cytosol)
   Genes: KSED_RS01855
Subsystem: trehalose biosynthesis I

1. adenylate kinase (Inorganic triphosphate)
   AMP + Triphosphate <=> ADP + PPi  (cytosol)
   Genes: KSED_RS04785 and KSED_RS10120
Subsystem: Nucleotide Metabolism

1. (S)-dihydroorotate:quinone oxidoreductase, EC 1.3.3.1, 1.3.5.2
   S-Dihydroorotate + Ubiquinone-8 => Orotate + Ubiquinol-8  (cytosol)
   Genes: KSED_RS03815
Subsystem: superpathway of histidine, purine, and pyrimidine biosynthesis

1. Potassium uptake, EC 1.A.1.-.-
   K+ [extracellular space] <=> K+ [cytosol]
   Genes: KSED_RS04385
Subsystem: Transport, Outer Membrane Porin

1. D-mannose transport in via proton symport
   H+ [extracellular space] + D-Mannose [extracellular space] <=> H+ [cytosol] + D-Mannose [cytosol]
   Genes: KSED_RS00305
2. calcium transport in/out via proton antiporter, EC 2.A.19.-.-
   Ca2+ [extracellular space] + H+ [cytosol] => Ca2+ [cytosol] + H+ [extracellular space]
Subsystem: Transport, extracellular

1. Ferredoxin:NADP+ oxidoreductase, EC 1.18.1.2
   NADP + H+ + Reducedferredoxin <=> NADPH + Oxidizedferredoxin  (cytosol)
   Genes: KSED_RS01645
Subsystem: Respiration

1. ATP:Sedoheptulose 7-phosphate 1-phosphotransferase, EC 2.7.1.11
   ATP + Sedoheptulose7-phosphate <=> ADP + H+ + Sedoheptulose 1,7-bisphosphate  (cytosol)
   Genes: KSED_RS04370
Subsystem: sedoheptulose bisphosphate bypass

1. D-glucose-6-phosphate:NADP+ 1-oxidoreductase, EC 1.1.1.363, 1.1.1.49
   NADP + D-glucose-6-phosphate <=> NADPH + H+ + 6-phospho-D-glucono-1-5-lactone  (cytosol)
   Genes: KSED_RS01900 and KSED_RS06435
Subsystem: pentose phosphate pathway (oxidative branch) I

1. fatty-acid--CoA ligase (octadecenoate)
   ATP + CoA + octadecenoate => PPi + AMP + Octadecenoyl-CoA  (cytosol)
   Genes: KSED_RS00540 and KSED_RS00515 and KSED_RS08240
Subsystem: Fatty acid activation

1. heptosyltransferase I (LPS core synthesis), EC 2.4.-.-
   3 H+ + kdo2-lipid a + ADP-L-glycero-D-manno-heptose => ADP + heptosyl-kdo2-lipidA  (cytosol)
2. heptosyltransferase II (LPS core synthesis), EC 2.-.-.-
   ADP-L-glycero-D-manno-heptose + heptosyl-kdo2-lipidA => ADP + heptosyl-heptosyl-kdo2-lipidA  (cytosol)
Subsystem: Lipid A-core biosynthesis (E. coli K-12)

1. L-Aspartate-4-semialdehyde hydro-lyase (adding pyruvate and cyclizing), EC 4.2.1.52
   Pyruvate + L-Aspartate4-semialdehyde => 2 H2O + H+ + Dihydrodipicolinate  (cytosol)
Subsystem: L-lysine biosynthesis I

1. diaminopimelate dehydrogenase
   NADPH + NH3 + 2 H+ + tetrahydrodipicolinate => NADP + meso-2,6-Diaminopimelate  (cytosol)
Subsystem: Threonine and Lysine Metabolism

1. D-arabinose-5-phosphate aldose-ketose-isomerase, EC 5.3.1.13
   D-Ribulose5-phosphate => D-Arabinose5-phosphate  (cytosol)
Subsystem: superpathway of (Kdo)2-lipid A biosynthesis

1. Fatty acid biosynthesis (n-C18:0)
   16 NADPH + 15 H+ + Acetoacetyl-ACP + 7 Malonyl-acyl-carrierprotein- => 8 H2O + 16 NADP + 7 CO2 + 7 ACP + Octadecanoyl-ACP  (cytosol)
Subsystem: Fatty acid synthesis